Central Metabolism in an organism or community that the file does not name
Subsystem of Caulo (uditakankananonononono/mega27-02-virtual-cell), a genome-scale metabolic model of an organism or community that the file does not name. It holds 4 reactions and 6 genes.
The model file names no subsystems; reactions are grouped by the subsystem or pathway that their identifiers have in BiGG, VMH, KEGG or MetaCyc, so a group may be only a fragment of its pathway.

1. Inositol 2-dehydrogenase, EC 1.1.1.18
   Myo-Inositol + NAD+ → 2-Inosose + H+ + NADH  (cytosol)
   Genes: CCNA_01283 or CCNA_01354

2. 3-oxoacid CoA-transferase (Succinyl-CoA: acetoacetate), EC 2.8.3.5
   Acetoacetate + Succinyl-CoA ⇌ Acetoacetyl-CoA + Succinate  (cytosol)
   Genes: CCNA_02489 or (CCNA_00206 and CCNA_00207) or (CCNA_00206 and CCNA_02489)

3. Pyruvate,phosphate dikinase., EC 2.7.9.1
   ATP + Phosphate + Pyruvate → AMP + H+ + Phosphoenolpyruvate + Diphosphate  (cytosol)
   Genes: CCNA_01538

4. Vinylacetyl-CoA Delta-isomerase, EC 5.3.3.3
   Vinylacetyl-CoA ⇌ Crotonoyl-CoA  (cytosol)